1121308.8.PATRIC.KEGGprot.bhi (csbl/cdifficile_diet_interactions): Phenylalanine, tyrosine and tryptophan biosynthesis
Organism: an organism or community that the file does not name
15 reactions and 23 genes.
The model file names no subsystems; reactions are grouped by the subsystem or pathway that their identifiers have in BiGG, VMH, KEGG or MetaCyc, so a group may be only a fragment of its pathway.
The model names genes by KEGG entries, such as cdf:CD630_18320. These are probably homologs, not this organism's own genes.

reaction | equation | compartment | EC | gene rule | PMID
rxn38069_c: Dahpsyn-Rxn.N | H2O + Phosphoenolpyruvate + D-Erythrose4-phosphate → DAHP + Phosphate | cytosol | 2.5.1.54, 4.1.2.15 | cdf:CD630_18320 or cdf:CD630_14530 | -
rxn32559_c: 3-Dehydroquinate-Synthase-Rxn.D | DAHP → 5-Dehydroquinate + Phosphate | cytosol | 4.2.3.4 | cdf:CD630_18330 | -
rxn30580_c: 3-DEHYDROQUINATE-DEHYDRATASE-RXN | 5-Dehydroquinate ⇌ H2O + 3-Dehydroshikimate | cytosol | 4.2.1.10 | cdf:CD630_22170 | -
rxn27110_c: Shikimate 5-Dehydrogenase | Shikimate + NADP ⇌ 3-Dehydroshikimate + NADPH + H+ | cytosol | 1.1.1.25, 1.1.1.282 | ptp:RCA23_c30470 or cdf:CD630_27080 or cdf:CD630_18370 or fpla:A4U99_01790 | -
rxn19253_c: L-Arogenate hydro-lyase (decarboxylating) | Pretyrosine + H+ → H2O + CO2 + L-Phenylalanine | cytosol | 4.2.1.51, 4.2.1.91 | spt:SPA1000 or cdf:CD630_18360 or alq:C7Y71_000395 or lne:FZC33_18180 or ful:C4N20_13790 or fva:FV113G1_16900 | -
rxn38710_c: ATP:shikimate 3-phosphotransferase | ATP + Shikimate ⇌ 3-phosphoshikimate + ADP + H+ | cytosol | 2.7.1.71 | cdf:CD630_18380 | -
rxn33166_c: 3-Phosphoshikimate 1-Carboxyvinyltransferase | Phosphoenolpyruvate + 3-phosphoshikimate → Phosphate + 5-O--1-Carboxyvinyl-3-phosphoshikimate | cytosol | 2.5.1.19 | cdf:CD630_18340 | -
rxn32460_c: Chorismate Synthase | 5-O--1-Carboxyvinyl-3-phosphoshikimate → Phosphate + Chorismate | cytosol | 4.2.3.5 | cdf:CD630_18350 | -
rxn38043_c: ANS | L-Glutamine + Chorismate → Anthranilate + Pyruvate + L-Glutamate + H+ | cytosol | 4.1.3.27 | sen:SACE_5354 or bba:Bd0234 | -
rxn38274_c: ANPRT | Anthranilate + PRPP → N-5-phosphoribosyl-anthranilate + PPi + H+ | cytosol | 2.4.2.18 | daa:AKL17_1428 | -
rxn32242_c: Chorismate Pyruvate-Lyase (Amino-Accepting; Anthranilate-Forming) | NH3 + Chorismate → H2O + Pyruvate + H+ + Anthranilate | cytosol | 4.1.3.27 | sen:SACE_5354 or bba:Bd0234 | -
rxn33299_c: Chorismate Mutase | Chorismate → Prephenate | cytosol | 5.4.99.5 | cdf:CD630_18360 | -
rxn33078_c: Prephenate Dehydrogenase | Prephenate + NAD → NADH + CO2 + p-hydroxyphenylpyruvate | cytosol | 1.3.1.12 | cdf:CD630_18390 | -
rxn33346_c: Prephenate Dehydratase | H+ + Prephenate → H2O + CO2 + Phenylpyruvate | cytosol | 4.2.1.51, 4.2.1.91 | spt:SPA1000 or cdf:CD630_18360 or alq:C7Y71_000395 or lne:FZC33_18180 or ful:C4N20_13790 or fva:FV113G1_16900 | -
rxn37694_c: L-arogenate:2-oxoglutarate aminotransferase | Oxaloacetate + Pretyrosine ⇌ L-Aspartate + Prephenate | cytosol | 2.6.1.57, 2.6.1.78 | mdv:C5Q96_00430 or cdf:CD630_23820 | -

Genes: cdf:CD630_18320, cdf:CD630_14530, sen:SACE_5354, bba:Bd0234, cdf:CD630_18390, cdf:CD630_18330, ptp:RCA23_c30470, cdf:CD630_27080, cdf:CD630_18370, fpla:A4U99_01790, spt:SPA1000, cdf:CD630_18360, alq:C7Y71_000395, lne:FZC33_18180, ful:C4N20_13790, fva:FV113G1_16900, cdf:CD630_18380, cdf:CD630_18350, cdf:CD630_18340, mdv:C5Q96_00430, cdf:CD630_23820, cdf:CD630_22170, daa:AKL17_1428